Gut microbiome atlas model msp_0132: Lipopolysaccharide biosynthesis
Organism: Coprobacillus cateniformis (metagenomic species pangenome msp_0132)
3 reactions.
The model file names no subsystems; reactions are grouped by the subsystem or pathway that their identifiers have in BiGG, VMH, KEGG or MetaCyc, so a group may be only a fragment of its pathway.

reaction | equation | compartment | EC | gene rule | PMID
rxn03511: ADP-D-glycero-D-manno-heptose 6-epimerase | ADP-D-glycero-D-manno-heptose <=> ADP-L-glycero-D-manno-heptose | cytosol | 5.1.3.20 | - | -
rxn06723: UDP-3-O-(3-hydroxymyristoyl)glucosamine acyltransferase | UDP-3-O-(beta-hydroxymyristoyl)-D-glucosamine + HMA => H+ + UDP-2,3-bis(3-hydroxytetradecanoyl)glucosamine + ACP | cytosol | 2.3.1.- | - | -
rxn06865: Endotoxin Synthesis (lauroyl transferase) | kdo2-lipid iva + Dodecanoyl-ACP => Lauroyl-KDO2-lipid IV(A) + ACP | cytosol | 2.3.1.- | - | -